Reactions with no subsystem in Komagataella phaffii GS115 (part 10 of 128)
Subsystem of modelPP_SOD (edkerk/pcSecYeastSpecies), a genome-scale metabolic model of Komagataella phaffii GS115. It holds 18082 reactions and 849 genes.

1578. episterol ester hydrolase, yeast-specific (EPISTESTH_PP_no_1_fwd)
   H2O + episterol ester, yeast-specific → H+ + Average fatty acid + episterol  (cytoplasm)
   Genes: PAS_chr3_0252

1579. episterol ester hydrolase, yeast-specific (EPISTESTH_PP_no_2_fwd)
   H2O + episterol ester, yeast-specific → H+ + Average fatty acid + episterol  (cytoplasm)
   Genes: PAS_chr2-1_0409

1580. Acyl-CoA:fecosterol acyltransferase, yeast-specific (FECOSTAT_PP_no_1_fwd)
   Average acyl-CoA + fecosterol → CoA + fecosterol ester, yeast-specific  (cytoplasm)
   Genes: PAS_chr3_0467

1581. fecosterol ester hydrolase, yeast-specific (FECOSTESTH_PP_no_1_fwd)
   H2O + fecosterol ester, yeast-specific → H+ + Average fatty acid + fecosterol  (cytoplasm)
   Genes: PAS_chr3_0252

1582. fecosterol ester hydrolase, yeast-specific (FECOSTESTH_PP_no_2_fwd)
   H2O + fecosterol ester, yeast-specific → H+ + Average fatty acid + fecosterol  (cytoplasm)
   Genes: PAS_chr2-1_0409

1583. uroporphyrinogen methyltransferase (UPP3MT_no_1_fwd)
   2 S-Adenosyl-L-methionine + Uroporphyrinogen III → H+ + 2 S-Adenosyl-L-homocysteine + dihydrosirohydrochlorin  (cytoplasm)
   Genes: PAS_chr1-3_0078

1584. sirohydrochlorin dehydrogenase (SHCHD_no_1_fwd)
   NAD+ + dihydrosirohydrochlorin → H+ + NADH + sirohydrochlorin  (cytoplasm)
   Genes: PAS_chr1-4_0222

1585. sirohydrochlorin ferrochetalase (SHCHF_no_1_fwd)
   Fe2+ + sirohydrochlorin → 2 H+ + Siroheme  (cytoplasm)
   Genes: PAS_chr1-4_0222

1586. 5-methylthioribose-1-phosphate isomerase (MTRI_no_1_rvs)
   5-Methylthio-5-deoxy-D-ribulose 1-phosphate → 5-Methylthio-5-deoxy-D-ribose 1-phosphate  (cytoplasm)
   Genes: PAS_chr1-4_0545

1587. lipid phosphate phosphatase, yeast-specific (LPP_PP_no_2_fwd)
   H2O + diacylglycerol pyrophosphate, yeast-specific → H+ + Phosphate + Phosphatidate, yeast-specific  (cytoplasm)
   Genes: PAS_chr3_0198

1588. alcohol dehydrogenase (glycerol, NADP) (ALCD19y_no_1_fwd)
   H+ + NADPH + D-Glyceraldehyde → NADP + Glycerol  (cytoplasm)
   Genes: PAS_chr3_0744

1589. alcohol dehydrogenase (glycerol, NADP) (ALCD19y_no_2_fwd)
   H+ + NADPH + D-Glyceraldehyde → NADP + Glycerol  (cytoplasm)
   Genes: PAS_chr1-1_0360

1590. Acyl-CoA:ergosterol acyltransferase, yeast-specific (ERGSTAT_PP_no_1_fwd)
   Average acyl-CoA + Ergosterol → CoA + ergosterol ester, yeast-specific  (cytoplasm)
   Genes: PAS_chr3_0467

1591. ergosterol ester hydrolase, yeast-specific (ERGSTESTH_PP_no_1_fwd)
   H2O + ergosterol ester, yeast-specific → H+ + Average fatty acid + Ergosterol  (cytoplasm)
   Genes: PAS_chr3_0252

1592. ergosterol ester hydrolase, yeast-specific (ERGSTESTH_PP_no_2_fwd)
   H2O + ergosterol ester, yeast-specific → H+ + Average fatty acid + Ergosterol  (cytoplasm)
   Genes: PAS_chr2-1_0409

1593. Acyl-CoA:lanosterol acyltransferase, yeast-specific (LANOSTAT_PP_no_1_fwd)
   Average acyl-CoA + Lanosterol → CoA + lanosterol ester, yeast-specific  (cytoplasm)
   Genes: PAS_chr3_0467

1594. lanosterol ester hydrolase, yeast-specific (LANOSTESTH_PP_no_1_fwd)
   H2O + lanosterol ester, yeast-specific → H+ + Average fatty acid + Lanosterol  (cytoplasm)
   Genes: PAS_chr3_0252

1595. lanosterol delta24-reductase (LANOSTD24)
   H+ + NADPH + Lanosterol ⇌ NADP + 24,25-Dihydrolanosterol  (cytoplasm)

1596. cytochrome P450 lanosterol 14-alpha-demethylase (NAD) (LNS14DMx_no_1_fwd)
   2 H+ + 3 Oxygen + 3 NADH + Lanosterol → 4 H2O + 3 NAD+ + Formate + 4,4-dimethylcholesta-8,14,24-trienol  (cytoplasm)
   Genes: PAS_chr3_0957

1597. C-14 sterol reductase (C14STR_no_1_fwd)
   H+ + NADPH + 4,4-dimethylcholesta-8,14,24-trienol → NADP + 4,4-dimethylzymosterol  (cytoplasm)
   Genes: PAS_chr1-1_0411

1598. C-4 sterol methyl oxidase (4,4-dimethylzymosterol) (C4STMO1_no_1_fwd)
   2 H+ + 3 Oxygen + 3 NADPH + 4,4-dimethylzymosterol → 4 H2O + 3 NADP + 4alpha-Methylzymosterol-4-carboxylate  (cytoplasm)
   Genes: PAS_chr3_0053

1599. C-3 sterol dehydrogenase (4-methylzymosterol) (C3STDH1_no_1_fwd)
   NAD+ + 4alpha-Methylzymosterol-4-carboxylate → CO2 + NADH + 4-Methylzymosterol intermediate 2  (cytoplasm)
   Genes: PAS_chr1-4_0604

1600. C-3 sterol keto reductase (4-methylzymosterol) (C3STKR1_no_1_fwd)
   H+ + NADPH + 4-Methylzymosterol intermediate 2 → NADP + 4-methylzymosterol  (cytoplasm)
   Genes: PAS_chr2-1_0628

1601. C-14 sterol reductase (C14STR_no_2_fwd)
   H+ + NADPH + 4,4-dimethylcholesta-8,14,24-trienol → NADP + 4,4-dimethylzymosterol  (cytoplasm)
   Genes: PAS_chr4_0063

1602. cytochrome P450 lanosterol 14-alpha-demethylase (NAD) (LNS14DMx_no_2_fwd)
   2 H+ + 3 Oxygen + 3 NADH + Lanosterol → 4 H2O + 3 NAD+ + Formate + 4,4-dimethylcholesta-8,14,24-trienol  (cytoplasm)
   Genes: PAS_chr4_0953

1603. cytochrome P450 lanosterol 14-alpha-demethylase (NAD) (LNS14DMx_no_3_fwd)
   2 H+ + 3 Oxygen + 3 NADH + Lanosterol → 4 H2O + 3 NAD+ + Formate + 4,4-dimethylcholesta-8,14,24-trienol  (cytoplasm)
   Genes: PAS_chr4_0737

1604. cytochrome P450 lanosterol 14-alpha-demethylase (NAD) (LNS14DMx_no_4_fwd)
   2 H+ + 3 Oxygen + 3 NADH + Lanosterol → 4 H2O + 3 NAD+ + Formate + 4,4-dimethylcholesta-8,14,24-trienol  (cytoplasm)
   Genes: PAS_chr4_0149

1605. cytochrome P450 lanosterol 14-alpha-demethylase (NADP) (LNS14DM_no_1_fwd)
   2 H+ + 3 Oxygen + 3 NADPH + Lanosterol → 4 H2O + 3 NADP + Formate + 4,4-dimethylcholesta-8,14,24-trienol  (cytoplasm)
   Genes: PAS_chr3_0957

1606. cytochrome P450 lanosterol 14-alpha-demethylase (NADP) (LNS14DM_no_2_fwd)
   2 H+ + 3 Oxygen + 3 NADPH + Lanosterol → 4 H2O + 3 NADP + Formate + 4,4-dimethylcholesta-8,14,24-trienol  (cytoplasm)
   Genes: PAS_chr1-3_0212

1607. cytochrome P450 lanosterol 14-alpha-demethylase (NADP) (LNS14DM_no_3_fwd)
   2 H+ + 3 Oxygen + 3 NADPH + Lanosterol → 4 H2O + 3 NADP + Formate + 4,4-dimethylcholesta-8,14,24-trienol  (cytoplasm)
   Genes: PAS_chr4_0806

1608. lanosterol ester hydrolase, yeast-specific (LANOSTESTH_PP_no_2_fwd)
   H2O + lanosterol ester, yeast-specific → H+ + Average fatty acid + Lanosterol  (cytoplasm)
   Genes: PAS_chr2-1_0409

1609. Acyl-CoA:zymosterol acyltransferase, yeast-specific (ZYMSTAT_PP_no_1_fwd)
   Average acyl-CoA + zymosterol → CoA + zymosterol ester, yeast-specific  (cytoplasm)
   Genes: PAS_chr3_0467

1610. zymosterol ester hydrolase, yeast-specific (ZYMSTESTH_PP_no_1_fwd)
   H2O + zymosterol ester, yeast-specific → H+ + Average fatty acid + zymosterol  (cytoplasm)
   Genes: PAS_chr3_0252

1611. zymosterol ester hydrolase, yeast-specific (ZYMSTESTH_PP_no_2_fwd)
   H2O + zymosterol ester, yeast-specific → H+ + Average fatty acid + zymosterol  (cytoplasm)
   Genes: PAS_chr2-1_0409

1612. fatty-acid-CoA thioesterase (tetradecanoate) (FACOAE140_no_1_fwd)
   H2O + Tetradecanoyl-CoA → H+ + CoA + tetradecanoate  (cytoplasm)
   Genes: PAS_chr2-2_0107

1613. fatty-acid--CoA ligase (tetradecanoate) (FACOAL140_no_1_fwd)
   ATP + CoA + tetradecanoate → Diphosphate + AMP + Tetradecanoyl-CoA  (cytoplasm)
   Genes: PAS_chr2-1_0785

1614. glycylpeptide N-tetradecanoyltransferase (GLPT_no_1_fwd)
   Tetradecanoyl-CoA + Glycylpeptide → H+ + CoA + N-Tetradecanoylglycylpeptide  (cytoplasm)
   Genes: PAS_chr3_1025

1615. tetradecanoyl-CoA:malonyl-CoA C-acyltransferase (FAE1_16_no_1_fwd)
   Malonyl-CoA + Tetradecanoyl-CoA → CO2 + CoA + 3-Oxohexadecanoyl-CoA  (cytoplasm)
   Genes: PAS_chr3_0602

1616. 3-hexadecanoyl-CoA reductase (FAE2_16_no_1_fwd)
   H+ + NADPH + 3-Oxohexadecanoyl-CoA → NADP + (S)-3-Hydroxyhexadecanoyl-CoA  (cytoplasm)
   Genes: PAS_chr4_0368

1617. 3-Hydroxyhexadecanoyl-CoA dehydrogenase (FAE3_16_no_1_fwd)
   (S)-3-Hydroxyhexadecanoyl-CoA → H2O + trans-Hexadec-2-enoyl-CoA  (cytoplasm)
   Genes: PAS_chr3_0222

1618. (2E)-hexadecanoyl-CoA reductase (FAE4_16_no_1_fwd)
   H+ + NADPH + trans-Hexadec-2-enoyl-CoA → NADP + Palmitoyl-CoA  (cytoplasm)
   Genes: PAS_chr4_0780

1619. Acetyl-[acyl-carrier-protein]:malonyl-[acyl-carrier-protein] (FAS1_4_no_1_fwd)
   Acetyl-ACP + Malonyl-[acyl-carrier protein] → CO2 + acyl carrier protein + Acetoacetyl-[acp]  (cytoplasm)
   Genes: PAS_chr1-4_0295 and PAS_chr1-1_0008

1620. (3R)-3-Hydroxybutanoyl-[acyl-carrier protein]:NADP+ oxidoreductase (FAS2_4_no_1_fwd)
   H+ + NADPH + Acetoacetyl-[acp] → NADP + (3R)-3-Hydroxybutanoyl-[acyl-carrier protein]  (cytoplasm)
   Genes: PAS_chr1-4_0295 and PAS_chr1-1_0008

1621. (3R)-3-Hydroxybutanoyl-[acyl-carrier-protein] hydro-lyase (FAS3_4_no_1_fwd)
   (3R)-3-Hydroxybutanoyl-[acyl-carrier protein] → H2O + But-2-enoyl-[acyl-carrier protein]  (cytoplasm)
   Genes: PAS_chr1-4_0295 and PAS_chr1-1_0008

1622. Butyryl-[acyl-carrier protein] reductase (FAS4_4_no_1_fwd)
   H+ + NADPH + But-2-enoyl-[acyl-carrier protein] → NADP + Butyryl-[acp]  (cytoplasm)
   Genes: PAS_chr1-4_0295 and PAS_chr1-1_0008

1623. butyryl-[acyl-carrier protein]:malonyl-[acyl-carrier-protein] (FAS1_6_no_1_fwd)
   Malonyl-[acyl-carrier protein] + Butyryl-[acp] → CO2 + acyl carrier protein + 3-Oxohexanoyl-[acp]  (cytoplasm)
   Genes: PAS_chr1-4_0295 and PAS_chr1-1_0008

1624. (3R)-3-Hydroxyhexanoyl-[acyl-carrier-protein]:NADP+ oxidoreductase (FAS2_6_no_1_fwd)
   H+ + NADPH + 3-Oxohexanoyl-[acp] → NADP + (R)-3-Hydroxyhexanoyl-[acp]  (cytoplasm)
   Genes: PAS_chr1-4_0295 and PAS_chr1-1_0008

1625. (3R)-3-Hydroxyhexanoyl-[acyl-carrier-protein] hydro-lyase (FAS3_6_no_1_fwd)
   (R)-3-Hydroxyhexanoyl-[acp] → H2O + trans-Hex-2-enoyl-[acp]  (cytoplasm)
   Genes: PAS_chr1-4_0295 and PAS_chr1-1_0008

1626. Hexanoyl-[acyl-carrier protein] reductase (FAS4_6_no_1_fwd)
   H+ + NADPH + trans-Hex-2-enoyl-[acp] → NADP + Hexanoyl-[acp]  (cytoplasm)
   Genes: PAS_chr1-4_0295 and PAS_chr1-1_0008

1627. hexanoyl-[acyl-carrier protein]:malonyl-[acyl-carrier-protein] (FAS1_8_no_1_fwd)
   Malonyl-[acyl-carrier protein] + Hexanoyl-[acp] → CO2 + acyl carrier protein + 3-Oxooctanoyl-[acp]  (cytoplasm)
   Genes: PAS_chr1-4_0295 and PAS_chr1-1_0008

1628. (3R)-3-Hydroxyoctanoyl-[acyl-carrier-protein]:NADP+ oxidoreductase (FAS2_8_no_1_fwd)
   H+ + NADPH + 3-Oxooctanoyl-[acp] → NADP + (3R)-3-Hydroxyoctanoyl-[acyl-carrier protein]  (cytoplasm)
   Genes: PAS_chr1-4_0295 and PAS_chr1-1_0008

1629. (3R)-3-Hydroxyoctanoyl-[acyl-carrier-protein] hydro-lyase (FAS3_8_no_1_fwd)
   (3R)-3-Hydroxyoctanoyl-[acyl-carrier protein] → H2O + trans-Oct-2-enoyl-[acp]  (cytoplasm)
   Genes: PAS_chr1-4_0295 and PAS_chr1-1_0008

1630. Octanoyl-[acyl-carrier protein] reductase (FAS4_8_no_1_fwd)
   H+ + NADPH + trans-Oct-2-enoyl-[acp] → NADP + Octanoyl-ACP  (cytoplasm)
   Genes: PAS_chr1-4_0295 and PAS_chr1-1_0008

1631. Octanoyl-[acyl-carrier protein]:malonyl-[acyl-carrier-protein] (FAS1_10_no_1_fwd)
   Malonyl-[acyl-carrier protein] + Octanoyl-ACP → CO2 + acyl carrier protein + 3-Oxodecanoyl-[acp]  (cytoplasm)
   Genes: PAS_chr1-4_0295 and PAS_chr1-1_0008

1632. (3R)-3-Hydroxydecanoyl-[acyl-carrier-protein]:NADP+ oxidoreductase (FAS2_10_no_1_fwd)
   H+ + NADPH + 3-Oxodecanoyl-[acp] → NADP + (3R)-3-Hydroxydecanoyl-[acyl-carrier protein]  (cytoplasm)
   Genes: PAS_chr1-4_0295 and PAS_chr1-1_0008

1633. (3R)-3-Hydroxydecanoyl-[acyl-carrier-protein] hydro-lyase (FAS3_10_no_1_fwd)
   (3R)-3-Hydroxydecanoyl-[acyl-carrier protein] → H2O + trans-Dec-2-enoyl-[acp]  (cytoplasm)
   Genes: PAS_chr1-4_0295 and PAS_chr1-1_0008

1634. Decanoyl-[acyl-carrier protein] reductase (FAS4_10_no_1_fwd)
   H+ + NADPH + trans-Dec-2-enoyl-[acp] → NADP + Decanoyl-ACP  (cytoplasm)
   Genes: PAS_chr1-4_0295 and PAS_chr1-1_0008

1635. Decanoyl-[acyl-carrier protein]:malonyl-[acyl-carrier-protein] (FAS1_12_no_1_fwd)
   Malonyl-[acyl-carrier protein] + Decanoyl-ACP → CO2 + acyl carrier protein + 3-Oxododecanoyl-[acp]  (cytoplasm)
   Genes: PAS_chr1-4_0295 and PAS_chr1-1_0008

1636. (3R)-3-Hydroxydodecanoyl-[acyl-carrier-protein]:NADP+ oxidoreductase (FAS2_12_no_1_fwd)
   H+ + NADPH + 3-Oxododecanoyl-[acp] → NADP + (R)-3-Hydroxydodecanoyl-[acp]  (cytoplasm)
   Genes: PAS_chr1-4_0295 and PAS_chr1-1_0008

1637. (3R)-3-Hydroxydodecanoyl-[acyl-carrier-protein] hydro-lyase (FAS3_12_no_1_fwd)
   (R)-3-Hydroxydodecanoyl-[acp] → H2O + trans-Dodec-2-enoyl-[acp]  (cytoplasm)
   Genes: PAS_chr1-4_0295 and PAS_chr1-1_0008

1638. Dodecanoyl-[acyl-carrier protein] reductase (FAS4_12_no_1_fwd)
   H+ + NADPH + trans-Dodec-2-enoyl-[acp] → NADP + Dodecanoyl-ACP  (cytoplasm)
   Genes: PAS_chr1-4_0295 and PAS_chr1-1_0008

1639. dodecanoyl-[acyl-carrier-protein]:malonyl-[acyl-carrier-protein] (FAS1_14_no_1_fwd)
   Malonyl-[acyl-carrier protein] + Dodecanoyl-ACP → CO2 + acyl carrier protein + 3-Oxotetradecanoyl-[acp]  (cytoplasm)
   Genes: PAS_chr1-4_0295 and PAS_chr1-1_0008

1640. (3R)-3-Hydroxytetradecanoyl-[acyl-carrier-protein]:NADP+ (FAS2_14_no_1_fwd)
   H+ + NADPH + 3-Oxotetradecanoyl-[acp] → NADP + (3R)-3-Hydroxytetradecanoyl-[acyl-carrier protein]  (cytoplasm)
   Genes: PAS_chr1-4_0295 and PAS_chr1-1_0008

1641. (3R)-3-Hydroxymiristoyl-[acyl-carrier-protein] hydro-lyase (FAS3_14_no_1_fwd)
   (3R)-3-Hydroxytetradecanoyl-[acyl-carrier protein] → H2O + trans-Tetradec-2-enoyl-[acp]  (cytoplasm)
   Genes: PAS_chr1-4_0295 and PAS_chr1-1_0008

1642. Tetradecanoyl-[acyl-carrier protein] reductase (FAS4_14_no_1_fwd)
   H+ + NADPH + trans-Tetradec-2-enoyl-[acp] → NADP + Myristoyl-ACP  (cytoplasm)
   Genes: PAS_chr1-4_0295 and PAS_chr1-1_0008

1643. Tetradecanoyl-[acyl-carrier protein]:malonyl-[acyl-carrier-protein] (FAS1_16_no_1_fwd)
   Malonyl-[acyl-carrier protein] + Myristoyl-ACP → CO2 + acyl carrier protein + 3-Oxohexadecanoyl-[acp]  (cytoplasm)
   Genes: PAS_chr1-4_0295 and PAS_chr1-1_0008

1644. (3R)-3-Hydroxypalmitoyl-[acyl-carrier-protein]:NADP+ oxidoreductase (FAS2_16_no_1_fwd)
   H+ + NADPH + 3-Oxohexadecanoyl-[acp] → NADP + (3R)-3-Hydroxypalmitoyl-[acyl-carrier protein]  (cytoplasm)
   Genes: PAS_chr1-4_0295 and PAS_chr1-1_0008

1645. (3R)-3-Hydroxypalmitoyl-[acyl-carrier-protein] hydro-lyase (FAS3_16_no_1_fwd)
   (3R)-3-Hydroxypalmitoyl-[acyl-carrier protein] → H2O + trans-Hexadec-2-enoyl-[acp]  (cytoplasm)
   Genes: PAS_chr1-4_0295 and PAS_chr1-1_0008

1646. Hexadecanoyl-[acyl-carrier protein]:malonyl-CoA (FAS4_16_no_1_fwd)
   H+ + NADPH + trans-Hexadec-2-enoyl-[acp] → NADP + Palmitoyl-ACP  (cytoplasm)
   Genes: PAS_chr1-4_0295 and PAS_chr1-1_0008

1647. hexadecanoyl-[acyl-carrier-protein]:malonyl-[acyl-carrier-protein] (FAS1_18_no_1_fwd)
   Malonyl-[acyl-carrier protein] + Palmitoyl-ACP → CO2 + acyl carrier protein + 3-Oxostearoyl-[acp]  (cytoplasm)
   Genes: PAS_chr1-4_0295 and PAS_chr1-1_0008

1648. (3R)-3-Hydroxystearoyl-[acyl-carrier-protein]:NADP+ oxidoreductase (FAS2_18_no_1_fwd)
   H+ + NADPH + 3-Oxostearoyl-[acp] → NADP + 3-Hydroxyoctadecanoyl-[acp]  (cytoplasm)
   Genes: PAS_chr1-4_0295 and PAS_chr1-1_0008

1649. (3R)-3-hydroxystearoyl ACP dehydrase (FAS3_18_no_1_fwd)
   3-Hydroxyoctadecanoyl-[acp] → H2O + (2E)-Octadecenoyl-[acp]  (cytoplasm)
   Genes: PAS_chr1-4_0295 and PAS_chr1-1_0008

1650. Octadecanenoyl-[acyl-carrier protein] reductase (FAS4_18_no_1_fwd)
   H+ + NADPH + (2E)-Octadecenoyl-[acp] → NADP + Octadecanoyl-ACP  (cytoplasm)
   Genes: PAS_chr1-4_0295 and PAS_chr1-1_0008

1651. Octadecanoyl CoA transferase (FAS5_18_no_1_fwd)
   CoA + Octadecanoyl-ACP → Stearoyl-CoA + acyl carrier protein  (cytoplasm)
   Genes: PAS_chr1-4_0295 and PAS_chr1-1_0008

1652. Hexadecanoyl CoA transferase (FAS5_16_no_1_fwd)
   CoA + Palmitoyl-ACP → Palmitoyl-CoA + acyl carrier protein  (cytoplasm)
   Genes: PAS_chr1-4_0295 and PAS_chr1-1_0008

1653. Tetradecanoyl CoA transferase (FAS5_14_no_1_fwd)
   CoA + Myristoyl-ACP → acyl carrier protein + Tetradecanoyl-CoA  (cytoplasm)
   Genes: PAS_chr1-4_0295 and PAS_chr1-1_0008

1654. Dodecanoyl CoA transfarase (FAS5_12_no_1_fwd)
   CoA + Dodecanoyl-ACP → acyl carrier protein + Dodecanoyl-CoA  (cytoplasm)
   Genes: PAS_chr1-4_0295 and PAS_chr1-1_0008

1655. histidinol-phosphatase (HISTP_no_1_fwd)
   H2O + L-Histidinol phosphate → Phosphate + L-Histidinol  (cytoplasm)
   Genes: PAS_chr1-1_0397

1656. histidinol dehydrogenase (step 1) (HISTD1_no_1_fwd)
   NAD+ + L-Histidinol → H+ + NADH + L-Histidinal  (cytoplasm)
   Genes: PAS_chr1-4_0160

1657. histidinol dehydrogenase (step 2) (HISTD_no_1_fwd)
   H2O + NAD+ + L-Histidinal → 2 H+ + NADH + L-Histidine  (cytoplasm)
   Genes: PAS_chr1-4_0160

1658. ribonucleoside-diphosphate reductase (ADP) (RNDR1_no_1_fwd)
   ADP + Reduced thioredoxin → H2O + dADP + Oxidized thioredoxin  (cytoplasm)
   Genes: PAS_chr1-1_0282 and PAS_chr4_0197

1659. ribonucleoside-diphosphate reductase (ADP) (RNDR1_no_2_fwd)
   ADP + Reduced thioredoxin → H2O + dADP + Oxidized thioredoxin  (cytoplasm)
   Genes: PAS_chr2-1_0209

1660. ribonucleoside-diphosphate reductase (ADP) (RNDR1_no_3_fwd)
   ADP + Reduced thioredoxin → H2O + dADP + Oxidized thioredoxin  (cytoplasm)
   Genes: PAS_chr1-1_0282

1661. ribonucleoside-diphosphate reductase (GDP) (RNDR2_no_1_fwd)
   GDP + Reduced thioredoxin → H2O + dGDP + Oxidized thioredoxin  (cytoplasm)
   Genes: PAS_chr1-1_0282 and PAS_chr4_0197

1662. ribonucleoside-diphosphate reductase (GDP) (RNDR2_no_2_fwd)
   GDP + Reduced thioredoxin → H2O + dGDP + Oxidized thioredoxin  (cytoplasm)
   Genes: PAS_chr2-1_0209

1663. ribonucleoside-diphosphate reductase (GDP) (RNDR2_no_3_fwd)
   GDP + Reduced thioredoxin → H2O + dGDP + Oxidized thioredoxin  (cytoplasm)
   Genes: PAS_chr1-1_0282

1664. ribonucleoside-diphosphate reductase (UDP) (RNDR4_no_1_fwd)
   UDP + Reduced thioredoxin → H2O + Oxidized thioredoxin + dUDP  (cytoplasm)
   Genes: PAS_chr4_0284

1665. ribonucleoside-diphosphate reductase (UDP) (RNDR4_no_2_fwd)
   UDP + Reduced thioredoxin → H2O + Oxidized thioredoxin + dUDP  (cytoplasm)
   Genes: PAS_chr1-1_0282 and PAS_chr4_0197

1666. Dehydrodolichol-PP phosphatase (DEDOLPP_no_2_fwd)
   H2O + Dehydrodolichol diphosphate → Diphosphate + Dehydrodolichol  (cytoplasm)
   Genes: PAS_chr1-1_0498

1667. Farnesyl diphosphate:Isopentenyl diphosphate farnesyl cistransferase (DHDPP_no_2_fwd)
   13 Isopentenyl diphosphate + Farnesyl diphosphate → 13 Diphosphate + Dehydrodolichol diphosphate  (cytoplasm)
   Genes: PAS_chr1-1_0424

1668. Coq1 (Coq1_no_1_fwd)
   2 Isopentenyl diphosphate + Geranylgeranyl diphosphate → 2 Diphosphate + all-trans-Hexaprenyl diphosphate  (cytoplasm)
   Genes: PAS_chr3_0291

1669. Coq1 (Coq1_no_2_fwd)
   2 Isopentenyl diphosphate + Geranylgeranyl diphosphate → 2 Diphosphate + all-trans-Hexaprenyl diphosphate  (cytoplasm)
   Genes: PAS_chr4_0819

1670. dimethylallyltranstransferase (DMATT_no_1_fwd)
   Isopentenyl diphosphate + Dimethylallyl diphosphate → Diphosphate + Geranyl diphosphate  (cytoplasm)
   Genes: PAS_chr1-4_0314

1671. geranyltranstransferase (GRTT_no_1_fwd)
   Isopentenyl diphosphate + Geranyl diphosphate → Diphosphate + Farnesyl diphosphate  (cytoplasm)
   Genes: PAS_chr1-4_0314

1672. farnesyltranstransferase (FRTT_no_1_fwd)
   Isopentenyl diphosphate + Farnesyl diphosphate → Diphosphate + Geranylgeranyl diphosphate  (cytoplasm)
   Genes: PAS_chr3_1007

1673. Squalene synthase (SQLS_no_1_fwd)
   H+ + NADPH + 2 Farnesyl diphosphate → 2 Diphosphate + NADP + Squalene  (cytoplasm)
   Genes: PAS_chr3_0317

1674. geranyltranstransferase (GRTT_no_2_fwd)
   Isopentenyl diphosphate + Geranyl diphosphate → Diphosphate + Farnesyl diphosphate  (cytoplasm)
   Genes: PAS_chr3_1007

1675. dimethylallyltranstransferase (DMATT_no_2_fwd)
   Isopentenyl diphosphate + Dimethylallyl diphosphate → Diphosphate + Geranyl diphosphate  (cytoplasm)
   Genes: PAS_chr3_1007

1676. isopentenyl-diphosphate D-isomerase (IPDDI_no_1_fwd)
   Isopentenyl diphosphate → Dimethylallyl diphosphate  (cytoplasm)
   Genes: PAS_chr1-4_0429

1677. delta2-isopentenyl-diphosphate:tRNA isopentenyltransferase (TRNADMPPT_no_1_fwd)
   Dimethylallyl diphosphate + tRNA → Diphosphate + tRNA containing 6-isopentenyladenosine  (cytoplasm)
   Genes: PAS_chr1-3_0185

1678. isopentenyl-diphosphate D-isomerase (IPDDI_no_1_rvs)
   Dimethylallyl diphosphate → Isopentenyl diphosphate  (cytoplasm)
   Genes: PAS_chr1-4_0429

1679. mevalonate kinase (gtp) (MEVK3_no_1_fwd)
   GTP + (R)-Mevalonate → H+ + GDP + (R)-5-Phosphomevalonate  (cytoplasm)
   Genes: PAS_chr1-3_0187

1680. Hydroxymethylglutaryl CoA reductase (HMGCOAR_no_1_fwd)
   2 NADP + CoA + (R)-Mevalonate → 2 H+ + 2 NADPH + Hydroxymethylglutaryl-CoA  (cytoplasm)
   Genes: PAS_chr2-2_0230

1681. Hydroxymethylglutaryl CoA synthase (HMGCOAS_no_1_fwd)
   H+ + CoA + Hydroxymethylglutaryl-CoA → H2O + Acetyl-CoA + Acetoacetyl-CoA  (cytoplasm)
   Genes: PAS_chr2-1_0191

1682. mevalonate kinase (atp) (MEVK1_no_1_fwd)
   ATP + (R)-Mevalonate → H+ + ADP + (R)-5-Phosphomevalonate  (cytoplasm)
   Genes: PAS_chr1-3_0187

1683. succinate-semialdehyde dehydrogenase (NADP) (SSALy_no_1_fwd)
   H2O + NADP + Succinate semialdehyde → 2 H+ + NADPH + Succinate  (cytoplasm)
   Genes: PAS_chr1-3_0024

1684. pyrroline-5-carboxylate reductase (m) (P5CRm_no_1_fwd)
   2 H+ + NADH + 1-Pyrroline-5-carboxylate → NAD+ + L-Proline  (cytoplasm)
   Genes: PAS_chr4_0398

1685. glutamate-5-semialdehyde dehydrogenase (G5SD_no_1_fwd)
   H+ + NADPH + L-Glutamate 5-phosphate → Phosphate + NADP + L-Glutamate 5-semialdehyde  (cytoplasm)
   Genes: PAS_chr4_0665

1686. phosphoribosylaminoimidazole synthase (PRAIS_no_2_fwd)
   ATP + 2-(Formamido)-N1-(5-phospho-D-ribosyl)acetamidine → Phosphate + ADP + 5-amino-1-(5-phospho-D-ribosyl)imidazole  (cytoplasm)
   Genes: PAS_chr3_0770

1687. Indole-3-pyruvate decarboxylase (INDPYRD_no_1_fwd)
   H+ + Indolepyruvate → CO2 + Indole-3-acetaldehyde  (cytoplasm)
   Genes: PAS_chr3_0188

1688. aldehyde dehydrogenase (indole-3-acetaldehyde, NADP) (ALDD20y_no_1_fwd)
   H2O + NADP + Indole-3-acetaldehyde → 2 H+ + NADPH + Indole-3-acetate  (cytoplasm)
   Genes: PAS_chr2-1_0506

1689. aldehyde dehydrogenase (indole-3-acetaldehyde, NADP) (ALDD20y_no_2_fwd)
   H2O + NADP + Indole-3-acetaldehyde → 2 H+ + NADPH + Indole-3-acetate  (cytoplasm)
   Genes: PAS_chr3_0987

1690. aldehyde dehydrogenase (indole-3-acetaldehyde, NADP) (ALDD20y_no_3_fwd)
   H2O + NADP + Indole-3-acetaldehyde → 2 H+ + NADPH + Indole-3-acetate  (cytoplasm)
   Genes: PAS_chr4_0043

1691. aldehyde dehydrogenase (indole-3-acetaldehyde, NADP) (ALDD20y_no_4_fwd)
   H2O + NADP + Indole-3-acetaldehyde → 2 H+ + NADPH + Indole-3-acetate  (cytoplasm)
   Genes: PAS_chr4_0470

1692. Indole-3-pyruvate decarboxylase (INDPYRD_no_1_rvs)
   CO2 + Indole-3-acetaldehyde → H+ + Indolepyruvate  (cytoplasm)
   Genes: PAS_chr3_0188

1693. Indole-3-pyruvate decarboxylase (INDPYRD_no_2_fwd)
   H+ + Indolepyruvate → CO2 + Indole-3-acetaldehyde  (cytoplasm)
   Genes: PAS_chr3_0095

1694. Indole-3-pyruvate decarboxylase (INDPYRD_no_2_rvs)
   CO2 + Indole-3-acetaldehyde → H+ + Indolepyruvate  (cytoplasm)
   Genes: PAS_chr3_0095

1695. aldehyde dehydrogenase (tryptophol, NAD) (ALCD26xi_no_1_fwd)
   H+ + NADH + Indole-3-acetaldehyde → NAD+ + Indole-3-ethanol  (cytoplasm)
   Genes: PAS_chr2-1_0472

1696. aldehyde dehydrogenase (tryptophol, NAD) (ALCD26xi_no_2_fwd)
   H+ + NADH + Indole-3-acetaldehyde → NAD+ + Indole-3-ethanol  (cytoplasm)
   Genes: PAS_chr3_1028

1697. 4-Hydroxy-L-threonine synthase (4HTHRS_no_1_fwd)
   H2O + O-Phospho-4-hydroxy-L-threonine → Phosphate + 4-Hydroxy-L-threonine  (cytoplasm)
   Genes: PAS_chr2-1_0269

1698. acyl carrier Protein synthase, mitochondrial (COAHLm)
   H2O + CoA → 2 H+ + Pantetheine 4'-phosphate + Adenosine 3',5'-bisphosphate  (mitochondrion)

1699. Cyclic phosphodiesterase (23CAMPH)
   H2O + 2',3'-Cyclic AMP → H+ + AMP 2'-phosphate  (cytoplasm)

1700. Pectin hydrolase (PECTH)
   H2O + Pectin → D-Galacturonate  (extracellular)

1701. D-alanine oxidase (ALADO)
   H2O + Oxygen + D-Alanine → Ammonium + Pyruvate + H2O2  (cytoplasm)

1702. Glutaminyl-tRNA synthetase (GLNTRSm)
   ATP + L-Glutamine + tRNA(Gln) → Diphosphate + AMP + L-Glutaminyl-tRNA(Gln)  (mitochondrion)

1703. 2-methylisocitrate dehydratase (MICITDm)
   methylisocitrate ⇌ H2O + (Z)-But-2-ene-1,2,3-tricarboxylate  (mitochondrion)

1704. NAD diphosphatase (NADDPm)
   H2O + NAD+ → 2 H+ + AMP + Nicotinamide D-ribonucleotide  (mitochondrion)

1705. nicotinamide-nucleotide adenylyltransferase, mitochondrial (NMNATm_no_1_fwd)
   H+ + ATP + Nicotinamide D-ribonucleotide → Diphosphate + NAD+  (mitochondrion)
   Genes: PAS_chr1-4_0181

1706. NICRNS (NICRNSm)
   ATP + Nicotinate D-ribonucleoside → H+ + ADP + Nicotinate D-ribonucleotide  (mitochondrion)

1707. nicotinate-nucleotide adenylyltransferase, mitochondrial (NNATm_no_1_fwd)
   H+ + ATP + Nicotinate D-ribonucleotide → Diphosphate + Deamino-NAD+  (mitochondrion)
   Genes: PAS_chr1-4_0181

1708. NAD synthase (glutamine-hydrolysing) (NADS2m)
   H2O + ATP + Deamino-NAD+ + L-Glutamine → Diphosphate + H+ + NAD+ + AMP + L-Glutamate  (mitochondrion)

1709. L-alanine transaminase, mitochondrial (ALATA_Lm_no_1_rvs)
   Pyruvate + L-Glutamate → 2-Oxoglutarate + L-Alanine  (mitochondrion)
   Genes: PAS_chr3_0482

1710. oxoglutarate dehydrogenase (lipoamide) (AKGDam_no_1_fwd)
   H+ + 2-Oxoglutarate + Lipoamide → CO2 + S-Succinyldihydrolipoamide  (mitochondrion)
   Genes: PAS_chr2-1_0089

1711. oxoglutarate dehydrogenase (lipoamide) (AKGDam_no_1_rvs)
   CO2 + S-Succinyldihydrolipoamide → H+ + 2-Oxoglutarate + Lipoamide  (mitochondrion)
   Genes: PAS_chr2-1_0089

1712. oxoglutarate dehydrogenase (lipoamide) (AKGDam_no_2_fwd)
   H+ + 2-Oxoglutarate + Lipoamide → CO2 + S-Succinyldihydrolipoamide  (mitochondrion)
   Genes: PAS_chr2-2_0048

1713. oxoglutarate dehydrogenase (lipoamide) (AKGDam_no_2_rvs)
   CO2 + S-Succinyldihydrolipoamide → H+ + 2-Oxoglutarate + Lipoamide  (mitochondrion)
   Genes: PAS_chr2-2_0048

1714. oxoglutarate dehydrogenase (lipoamide) (AKGDam_no_3_fwd)
   H+ + 2-Oxoglutarate + Lipoamide → CO2 + S-Succinyldihydrolipoamide  (mitochondrion)
   Genes: PAS_chr1-3_0094

1715. oxoglutarate dehydrogenase (lipoamide) (AKGDam_no_3_rvs)
   CO2 + S-Succinyldihydrolipoamide → H+ + 2-Oxoglutarate + Lipoamide  (mitochondrion)
   Genes: PAS_chr1-3_0094

1716. L-alanine transaminase, mitochondrial (ALATA_Lm_no_1_fwd)
   2-Oxoglutarate + L-Alanine → Pyruvate + L-Glutamate  (mitochondrion)
   Genes: PAS_chr3_0482

1717. isoleucine transaminase, mitochondrial (ILETAm_no_1_rvs)
   L-Glutamate + (S)-3-Methyl-2-oxopentanoate → 2-Oxoglutarate + L-Isoleucine  (mitochondrion)
   Genes: PAS_chr4_0248

1718. L-erythro-4-Hydroxyglutamate:2-oxoglutarate aminotransferase, mitochondrial (EHGLATm_no_1_fwd)
   2-Oxoglutarate + L-erythro-4-Hydroxyglutamate → L-Glutamate + 4-Hydroxy-2-oxoglutarate  (mitochondrion)
   Genes: PAS_chr1-1_0200

1719. leucine transaminase, mitochondrial (LEUTAm_no_1_rvs)
   L-Glutamate + 4-Methyl-2-oxopentanoate → 2-Oxoglutarate + L-Leucine  (mitochondrion)
   Genes: PAS_chr4_0248

1720. isoleucine transaminase, mitochondrial (ILETAm_no_1_fwd)
   2-Oxoglutarate + L-Isoleucine → L-Glutamate + (S)-3-Methyl-2-oxopentanoate  (mitochondrion)
   Genes: PAS_chr4_0248

1721. 3-methyl-2-oxobutanoate dehydrogenase (3MOPDH1)
   3 H+ + Thiamine diphosphate + (S)-3-Methyl-2-oxopentanoate → CO2 + 2-Methyl-1-hydroxybutyl-ThPP  (mitochondrion)

1722. 3-methyl-2-oxobutanoate dehydrogenase (2-methylpropanoyl-transferring) (3MOPDH2)
   Lipoamide + 2-Methyl-1-hydroxybutyl-ThPP → 2 H+ + Thiamine diphosphate + [Dihydrolipoyllysine-residue (2-methylpropanoyl)transferase] S-(2-methylbutanoyl)dihydrolipoyllysine  (mitochondrion)

1723. (S)-2-methylbutanoyl-CoA:enzyme N6-(dihydrolipoyl)lysine S-(2-methylbutanoyl)transferase (3MOPDH3)
   CoA + [Dihydrolipoyllysine-residue (2-methylpropanoyl)transferase] S-(2-methylbutanoyl)dihydrolipoyllysine → Dihydrolipoamide + (S)-2-Methylbutanoyl-CoA  (mitochondrion)

1724. (S)-2-methylbutanoyl-CoA:acceptor 2,3-oxidoreductase (ACOAD10NADm)
   NAD+ + (S)-2-Methylbutanoyl-CoA → H+ + NADH + 2-Methylbut-2-enoyl-CoA  (mitochondrion)

1725. glycine-cleavage complex (lipoamide), mitochondrial (GCC2cm_no_1_fwd)
   NAD+ + Dihydrolipoamide → H+ + NADH + Lipoamide  (mitochondrion)
   Genes: PAS_FragB_0053

1726. 3-Methyl-2-oxobutanoate:lipoamide oxidoreductase(decarboxylating and acceptor-2-methylpropanoylating) (3M2OBLOXRD2)
   Lipoamide + 2-Methyl-1-hydroxypropyl-ThPP → H+ + Thiamine diphosphate + [Dihydrolipoyllysine-residue (2-methylpropanoyl)transferase] S-(2-methylpropanoyl)dihydrolipoyllysine  (mitochondrion)

1727. 3-Methyl-2-oxobutanoate:lipoamide oxidoreductase(decarboxylating and acceptor-2-methylpropanoylating) (3M2OBLOXRD3)
   CoA + [Dihydrolipoyllysine-residue (2-methylpropanoyl)transferase] S-(2-methylpropanoyl)dihydrolipoyllysine → Dihydrolipoamide + 2-Methylpropanoyl-CoA  (mitochondrion)

1728. glycine-cleavage complex (lipoamide), mitochondrial (GCC2cm_no_2_fwd)
   NAD+ + Dihydrolipoamide → H+ + NADH + Lipoamide  (mitochondrion)
   Genes: PAS_chr2-2_0048

1729. 3-methyl-2-oxobutanoate dehydrogenase (4MOPDH2)
   Lipoamide + 3-Methyl-1-hydroxybutyl-ThPP → 2 H+ + Thiamine diphosphate + [Dihydrolipoyllysine-residue (2-methylpropanoyl)transferase] S-(3-methylbutanoyl)dihydrolipoyllysine  (mitochondrion)

1730. 3-methylbutanoyl-CoA:enzyme N6-(dihydrolipoyl)lysine S-(3-methylbutanoyl)transferase (4MOPDH3)
   CoA + [Dihydrolipoyllysine-residue (2-methylpropanoyl)transferase] S-(3-methylbutanoyl)dihydrolipoyllysine → Dihydrolipoamide + 3-Methylbutanoyl-CoA  (mitochondrion)

1731. glycine-cleavage complex (lipoamide), mitochondrial (GCC2cm_no_3_fwd)
   NAD+ + Dihydrolipoamide → H+ + NADH + Lipoamide  (mitochondrion)
   Genes: PAS_chr2-2_0492

1732. glycine-cleavage complex (lipoamide), mitochondrial (GCC2am_no_1_fwd)
   H+ + Glycine + Lipoamide → CO2 + S-aminomethyldihydrolipoamide  (mitochondrion)
   Genes: PAS_FragB_0053

1733. glycine-cleavage complex (lipoamide), mitochondrial (GCC2am_no_1_rvs)
   CO2 + S-aminomethyldihydrolipoamide → H+ + Glycine + Lipoamide  (mitochondrion)
   Genes: PAS_FragB_0053

1734. glycine-cleavage complex (lipoamide), mitochondrial (GCC2am_no_2_fwd)
   H+ + Glycine + Lipoamide → CO2 + S-aminomethyldihydrolipoamide  (mitochondrion)
   Genes: PAS_chr2-2_0048

1735. glycine-cleavage complex (lipoamide), mitochondrial (GCC2am_no_2_rvs)
   CO2 + S-aminomethyldihydrolipoamide → H+ + Glycine + Lipoamide  (mitochondrion)
   Genes: PAS_chr2-2_0048

1736. glycine-cleavage complex (lipoamide), mitochondrial (GCC2am_no_3_fwd)
   H+ + Glycine + Lipoamide → CO2 + S-aminomethyldihydrolipoamide  (mitochondrion)
   Genes: PAS_chr2-2_0492

1737. glycine-cleavage complex (lipoamide), mitochondrial (GCC2am_no_3_rvs)
   CO2 + S-aminomethyldihydrolipoamide → H+ + Glycine + Lipoamide  (mitochondrion)
   Genes: PAS_chr2-2_0492

1738. glycine-cleavage complex (lipoamide), mitochondrial (GCC2am_no_4_fwd)
   H+ + Glycine + Lipoamide → CO2 + S-aminomethyldihydrolipoamide  (mitochondrion)
   Genes: PAS_FragB_0009

1739. glycine-cleavage complex (lipoamide), mitochondrial (GCC2am_no_4_rvs)
   CO2 + S-aminomethyldihydrolipoamide → H+ + Glycine + Lipoamide  (mitochondrion)
   Genes: PAS_FragB_0009

1740. glycine cleavage system, mitochondrial (GLYCLm_no_1_fwd)
   NAD+ + Glycine + Tetrahydrofolate → CO2 + NADH + 5,10-Methylenetetrahydrofolate + Ammonium  (mitochondrion)
   Genes: PAS_FragB_0053

1741. glycine hydroxymethyltransferase, reversible, mitochondrial (GHMT2rm_no_1_rvs)
   H2O + Glycine + 5,10-Methylenetetrahydrofolate → Tetrahydrofolate + L-Serine  (mitochondrion)
   Genes: PAS_chr4_0587

1742. phosphatidylserine synthase, yeast-specific, mitochondrial (PSERSm_PP_no_1_fwd)
   L-Serine + CDP-diacylglycerol → H+ + CMP + phosphatidylserine, yeast-specific  (mitochondrion)
   Genes: PAS_chr1-1_0420

1743. phosphatidylserine decarboxylase, yeast-specific, mitochondrial (PSERDm_PP_no_1_fwd)
   H+ + phosphatidylserine, yeast-specific → CO2 + phosphatidylethanolamine, yeast-specific  (mitochondrion)
   Genes: PAS_chr1-4_0019

1744. Seryl-tRNA synthetase (SERTRSm_no_1_fwd)
   ATP + L-Serine + tRNA(Ser) → Diphosphate + AMP + L-Seryl-tRNA(Ser)  (mitochondrion)
   Genes: PAS_chr1-4_0104

1745. L-serine:tRNASec ligase (AMP-forming) (SERSECTRS_no_1_fwd)
   ATP + L-Serine + tRNA(Sec) → Diphosphate + AMP + L-Seryl-tRNA(Sec)  (mitochondrion)
   Genes: PAS_chr1-4_0104

1746. glycine hydroxymethyltransferase, reversible, mitochondrial (GHMT2rm_no_1_fwd)
   Tetrahydrofolate + L-Serine → H2O + Glycine + 5,10-Methylenetetrahydrofolate  (mitochondrion)
   Genes: PAS_chr4_0587

1747. glycine cleavage system, mitochondrial (GLYCLm_no_2_fwd)
   NAD+ + Glycine + Tetrahydrofolate → CO2 + NADH + 5,10-Methylenetetrahydrofolate + Ammonium  (mitochondrion)
   Genes: PAS_chr2-2_0048

1748. methylenetetrahydrofolate dehydrogenase (NADP), mitochondrial (MTHFDm_no_1_fwd)
   NADP + 5,10-Methylenetetrahydrofolate → NADPH + 5,10-Methenyltetrahydrofolate  (mitochondrion)
   Genes: PAS_chr1-4_0632

1749. methenyltetrahydrifikate cyclohydrolase, mitochondrial (MTHFCm_no_1_fwd)
   H2O + 5,10-Methenyltetrahydrofolate → H+ + 10-Formyltetrahydrofolate  (mitochondrion)
   Genes: PAS_chr1-4_0632

1750. formyltetrahydrofolate dehydrogenase (FTHFDHm)
   H2O + NADP + 10-Formyltetrahydrofolate → H+ + CO2 + NADPH + Tetrahydrofolate  (mitochondrion)

1751. glycine cleavage system, mitochondrial (GLYCLm_no_3_fwd)
   NAD+ + Glycine + Tetrahydrofolate → CO2 + NADH + 5,10-Methylenetetrahydrofolate + Ammonium  (mitochondrion)
   Genes: PAS_chr2-2_0492

1752. glycine cleavage system, mitochondrial (GLYCLm_no_4_fwd)
   NAD+ + Glycine + Tetrahydrofolate → CO2 + NADH + 5,10-Methylenetetrahydrofolate + Ammonium  (mitochondrion)
   Genes: PAS_FragB_0009

1753. formate-tetrahydrofolate ligase, mitochondrial irreversible (FTHFLmi_no_1_fwd)
   ATP + Tetrahydrofolate + Formate → Phosphate + ADP + 10-Formyltetrahydrofolate  (mitochondrion)
   Genes: PAS_chr1-4_0632

1754. methenyltetrahydrifikate cyclohydrolase, mitochondrial (MTHFCm_no_1_rvs)
   H+ + 10-Formyltetrahydrofolate → H2O + 5,10-Methenyltetrahydrofolate  (mitochondrion)
   Genes: PAS_chr1-4_0632

1755. methylenetetrahydrofolate dehydrogenase (NADP), mitochondrial (MTHFDm_no_1_rvs)
   NADPH + 5,10-Methenyltetrahydrofolate → NADP + 5,10-Methylenetetrahydrofolate  (mitochondrion)
   Genes: PAS_chr1-4_0632

1756. tetrahydrofolate aminomethyltransferase, mitochondrial (THFATm_no_1_fwd)
   H2O + 5,10-Methenyltetrahydrofolate → H+ + 5-Formyltetrahydrofolate  (mitochondrion)
   Genes: PAS_FragB_0053

1757. 5-formethyltetrahydrofolate cyclo-ligase, mitochondrial (FTHFCLm_no_1_fwd)
   ATP + 5-Formyltetrahydrofolate → Phosphate + ADP + 5,10-Methenyltetrahydrofolate  (mitochondrion)
   Genes: PAS_chr4_0247

1758. tetrahydrofolate aminomethyltransferase, mitochondrial (THFATm_no_2_fwd)
   H2O + 5,10-Methenyltetrahydrofolate → H+ + 5-Formyltetrahydrofolate  (mitochondrion)
   Genes: PAS_chr2-2_0492

1759. tetrahydrofolate aminomethyltransferase, mitochondrial (THFATm_no_3_fwd)
   H2O + 5,10-Methenyltetrahydrofolate → H+ + 5-Formyltetrahydrofolate  (mitochondrion)
   Genes: PAS_FragB_0009

1760. tetrahydrofolate aminomethyltransferase, mitochondrial (THFATm_no_4_fwd)
   H2O + 5,10-Methenyltetrahydrofolate → H+ + 5-Formyltetrahydrofolate  (mitochondrion)
   Genes: PAS_chr1-4_0593 and PAS_chr2-2_0294

1761. Methionyl-tRNA formyltransferase, mitochondrial (FMETTRSm_no_1_fwd)
   10-Formyltetrahydrofolate + L-Methionyl-tRNA (Met) → H+ + Tetrahydrofolate + N-Formylmethionyl-tRNA  (mitochondrion)
   Genes: PAS_chr1-1_0212

1762. glycine-cleavage system (lipoamide) irreversible, mitochondrial (GCC2bim_no_1_fwd)
   Tetrahydrofolate + S-aminomethyldihydrolipoamide → 5,10-Methylenetetrahydrofolate + Ammonium + Dihydrolipoamide  (mitochondrion)
   Genes: PAS_FragB_0053

1763. glycine-cleavage complex (lipoamide), mitochondrial (GCC2cm_no_4_fwd)
   NAD+ + Dihydrolipoamide → H+ + NADH + Lipoamide  (mitochondrion)
   Genes: PAS_FragB_0009

1764. glycine-cleavage complex (lipoamide), mitochondrial (GCC2cm_no_1_rvs)
   H+ + NADH + Lipoamide → NAD+ + Dihydrolipoamide  (mitochondrion)
   Genes: PAS_FragB_0053

1765. pyruvate dehydrogenase (dihydrolipoamide dehydrogenase) (PDHcm_no_1_fwd)
   NAD+ + Dihydrolipoamide → H+ + NADH + Lipoamide  (mitochondrion)
   Genes: PAS_chr2-1_0089

1766. glycine-cleavage complex (lipoamide), mitochondrial (GCC2cm_no_2_rvs)
   H+ + NADH + Lipoamide → NAD+ + Dihydrolipoamide  (mitochondrion)
   Genes: PAS_chr2-2_0048

1767. pyruvate dehydrogenase (dihydrolipoamide dehydrogenase) (PDHcm_no_2_fwd)
   NAD+ + Dihydrolipoamide → H+ + NADH + Lipoamide  (mitochondrion)
   Genes: PAS_chr2-2_0048

1768. glycine-cleavage complex (lipoamide), mitochondrial (GCC2cm_no_3_rvs)
   H+ + NADH + Lipoamide → NAD+ + Dihydrolipoamide  (mitochondrion)
   Genes: PAS_chr2-2_0492

1769. pyruvate dehydrogenase (dihydrolipoamide dehydrogenase) (PDHcm_no_3_fwd)
   NAD+ + Dihydrolipoamide → H+ + NADH + Lipoamide  (mitochondrion)
   Genes: PAS_chr1-3_0094

1770. glycine-cleavage complex (lipoamide), mitochondrial (GCC2cm_no_4_rvs)
   H+ + NADH + Lipoamide → NAD+ + Dihydrolipoamide  (mitochondrion)
   Genes: PAS_FragB_0009

1771. pyruvate dehydrogenase (lipoamide) (PDHa2_no_1_fwd)
   2-(alpha-Hydroxyethyl)thiamine diphosphate + Lipoamide → H+ + Thiamine diphosphate + [Dihydrolipoyllysine-residue acetyltransferase] S-acetyldihydrolipoyllysine  (mitochondrion)
   Genes: PAS_chr1-1_0050 and PAS_chr1-1_0202 and PAS_chr1-4_0593 and PAS_chr2-2_0294 and PAS_chr1-4_0254

1772. pyruvate dehydrogenase (dihydrolipoamide) reversible (PDHbrm_no_1_fwd)
   H+ + CoA + [Dihydrolipoyllysine-residue acetyltransferase] S-acetyldihydrolipoyllysine → Acetyl-CoA + Dihydrolipoamide  (mitochondrion)
   Genes: PAS_chr1-1_0050 and PAS_chr1-1_0202 and PAS_chr1-4_0593 and PAS_chr2-2_0294 and PAS_chr1-4_0254

1773. acetyl-CoA C-acetyltransferase, mitochondrial (ACACT1m_no_1_fwd)
   2 Acetyl-CoA → CoA + Acetoacetyl-CoA  (mitochondrion)
   Genes: PAS_chr1-4_0304

1774. Hydroxymethylglutaryl CoA synthase, mitochondrial (HMGCOASm_no_1_rvs)
   H2O + Acetyl-CoA + Acetoacetyl-CoA → H+ + CoA + Hydroxymethylglutaryl-CoA  (mitochondrion)
   Genes: PAS_chr2-1_0191

1775. Hydroxymethylglutaryl CoA synthase, mitochondrial (HMGCOASm_no_1_fwd)
   H+ + CoA + Hydroxymethylglutaryl-CoA → H2O + Acetyl-CoA + Acetoacetyl-CoA  (mitochondrion)
   Genes: PAS_chr2-1_0191